# Cardiolipin Biosynthesis CL(16:1(9Z)/18:2(9Z,12Z)/14:0/18:2(9Z,12Z)) (SMP0284548)

Organism: Mus musculus
Category: Metabolite Pathway / Metabolic

## Summary
Cardiolipin (CL) is an important component of the inner mitochondrial membrane where it constitutes about 20% of the total lipid composition. It is essential for the optimal function of numerous enzymes that are involved in mitochondrial energy metabolism (Wikipedia). Cardiolipin biosynthesis occurs mainly in the mitochondria, but there also exists an alternative synthesis route for CDP-diacylglycerol that takes place in the endoplasmic reticulum. This second route may supplement this pathway. All membrane-localized enzymes are coloured dark green in the image. First, dihydroxyacetone phosphate (or glycerone phosphate) from glycolysis is used by the cytosolic enzyme glycerol-3-phosphate dehydrogenase [NAD(+)] to synthesize sn-glycerol 3-phosphate. Second, the mitochondrial outer membrane enzyme glycerol-3-phosphate acyltransferase esterifies an acyl-group to the sn-1 position of sn-glycerol 3-phosphate to form 1-acyl-sn-glycerol 3-phosphate (lysophosphatidic acid or LPA). Third, the enzyme 1-acyl-sn-glycerol-3-phosphate acyltransferase converts LPA into phosphatidic acid (PA or 1,2-diacyl-sn-glycerol 3-phosphate) by esterifying an acyl-group to the sn-2 position of the glycerol backbone. PA is then transferred to the inner mitochondrial membrane to continue cardiolipin synthesis. Fourth, magnesium-dependent phosphatidate cytidylyltransferase catalyzes the conversion of PA into CDP-diacylglycerol. Fifth, CDP-diacylglycerol--glycerol-3-phosphate 3-phosphatidyltransferase synthesizes phosphatidylglycerophosphate (PGP). Sixth, phosphatidylglycerophosphatase and protein-tyrosine phosphatase dephosphorylates PGP to form phosphatidylglycerol (PG). Last, cardiolipin synthase catalyzes the synthesis of cardiolipin by transferring a phosphatidyl group from a second CDP-diacylglycerol to PG. It requires a divalent metal cation cofactor.

## References
PMID 3027100, PMID 3755721, PMID 3015943, PMID 1721057, PMID 16682971, PMID 16141072